One subsystem of Path2Models BMID000000140388, a genome-scale metabolic model of Bacillus amyloliquefaciens XH7: 3 reactions and 4 genes.
The model assigns no subsystems; reactions are grouped by the KEGG pathway of their KEGG reaction, so a group may be only a fragment of its pathway. Arrows are two-way because the pipeline did not curate directions.

1. chorismate hydroxymutase, EC 5.4.4.2, 5.4.99.6
   chorismate(2-) ⇌ isochorismate(2-)  (intracellular)
   Genes: BAXH7_03092 or BAXH7_03251

2. Isochorismate pyruvate-hydrolase, EC 3.3.2.1
   H2O + isochorismate(2-) ⇌ 2,3-dihydroxy-2,3-dihydrobenzoate + pyruvate  (intracellular)
   Genes: BAXH7_03249

3. 2,3-dihydro-2,3-dihydroxybenzoate:NAD+ oxidoreductase, EC 1.3.1.28
   H(+) + NADH(2-) + 2,3-dihydroxybenzoate ⇌ 2,3-dihydroxy-2,3-dihydrobenzoate + NAD(+)  (intracellular)
   Genes: BAXH7_03252

Subsystem: Biosynthesis of siderophore group nonribosomal peptides